One subsystem of AGORA2 Enterococcus faecalis Com1, a genome-scale metabolic model of Enterococcus faecalis Com1, version 2.01: 9 reactions and 10 genes.

1. tRNA uracil 4-sulfurtransferase
   Adenylyl-[ThiS protein] + S-sulfanylcysteine-[IscS protein] + NADPH ⇌ AMP + HS-[IscS protein] + NADP+ + Thiocarboxy-[ThiS protein]  (cytosol)
   Genes: 1158671.3.2569_15.peg

2. thiazole phosphate synthesis
   ATP + L-cysteine + 1-deoxy-D-xylulose 5-phosphate + L-tyrosine → 4-Hydroxy-benzyl alcohol + 4-Methyl-5-(2-phosphoethyl)-thiazole + L-alanine + AMP + CO2 + H2O + H+ + Diphosphate  (cytosol)
   Genes: unknown genes and (UO1_RS14680 or UO1_RS13285) and unknown genes

3. thiamine-phosphate diphosphorylase, EC 2.5.1.3
   2-Methyl-4-amino-5-hydroxymethylpyrimidine diphosphate + 4-Methyl-5-(2-phosphoethyl)-thiazole + H+ → Diphosphate + Thiamin monophosphate  (cytosol)
   Genes: UO1_RS15665

4. Thiamine-phosphate diphosphorylase
   2-Methyl-4-amino-5-hydroxymethylpyrimidine diphosphate + 4-Methyl-5-[2-(phosphonooxy)ethyl]-1,3-thiazole-2-carboxylate + 2 H+ ⇌ CO2 + Diphosphate + Thiamin monophosphate  (cytosol)
   Genes: 1158671.3.2390_5.peg

5. Thiamin Pyrophosphokinase (Ec 2.7.6.2)
   ATP + Thiamin → AMP + H+ + Thiamine diphosphate  (cytosol)
   Genes: UO1_RS17325

6. thiaminase, EC 3.5.99.2
   H2O + Thiamin → 4-Amino-5-hydroxymethyl-2-methylpyrimidine + 4-Methyl-5-(2-hydroxyethyl)-thiazole + H+  (cytosol)
   Genes: UO1_RS15620

7. hydroxymethylpyrimidine kinase (ATP), EC 2.7.1.49
   4-Amino-5-hydroxymethyl-2-methylpyrimidine + ATP → 4-Amino-2-methyl-5-phosphomethylpyrimidine + ADP + H+  (cytosol)
   Genes: UO1_RS15660

8. phosphomethylpyrimidine kinase, EC 2.7.4.7
   4-Amino-2-methyl-5-phosphomethylpyrimidine + ATP → 2-Methyl-4-amino-5-hydroxymethylpyrimidine diphosphate + ADP  (cytosol)
   Genes: 1158671.3.2389_18.peg

9. hydroxyethylthiazole kinase, EC 2.7.1.50
   4-Methyl-5-(2-hydroxyethyl)-thiazole + ATP → 4-Methyl-5-(2-phosphoethyl)-thiazole + ADP + H+  (cytosol)
   Genes: UO1_RS15670

Genes: UO1_RS15670, UO1_RS15660, 1158671.3.2389_18.peg, 1158671.3.2569_15.peg, UO1_RS14680, UO1_RS13285, UO1_RS17325, UO1_RS15620, UO1_RS15665, 1158671.3.2390_5.peg

Subsystem: Thiamine metabolism